Alternate Carbon Metabolism in Colwellia psychrerythraea GAB14E
Subsystem of EMBL GEMs Colwellia psychrerythraea GAB14E, a genome-scale metabolic model of Colwellia psychrerythraea GAB14E. It holds 57 reactions and 48 genes.
The model file names no subsystems; reactions are grouped by the subsystem or pathway that their identifiers have in BiGG, VMH, KEGG or MetaCyc, so a group may be only a fragment of its pathway.

1. Arabinose-5-phosphate isomerase, EC 5.3.1.13
   D-Ribulose 5-phosphate <=> D-Arabinose 5-phosphate  (cytosol)
   Genes: WP_033082511.1

2. N-acetylmuramate 6-phosphate hydrolase, EC 4.2.1.126
   N-acetylmuramate 6-phosphate + H2O => N-Acetyl-D-glucosamine 6-phosphate + D-Lactate  (cytosol)
   Genes: WP_033082454.1

3. N-acetylglucosamine-6-phosphate deacetylase, EC 3.5.1.25
   N-Acetyl-D-glucosamine 6-phosphate + H2O => Acetate + D-Glucosamine 6-phosphate  (cytosol)
   Genes: WP_033083581.1

4. Glucosamine-6-phosphate deaminase, EC 3.5.99.6
   D-Glucosamine 6-phosphate + H2O => D-Fructose 6-phosphate + Ammonium  (cytosol)
   Genes: WP_033083566.1

5. N-acetylmannosamine 6-phosphate epimerase, EC 5.1.3.9
   N-Acetyl-D-mannosamine 6-phosphate <=> N-Acetyl-D-glucosamine 6-phosphate  (cytosol)

6. Alcohol dehydrogenase (glycerol), EC 1.1.1.72
   D-Glyceraldehyde + H+ + NADH <=> Glycerol + NAD+  (cytosol)
   Genes: WP_033082216.1 or WP_052093495.1

7. Glycerol kinase, EC 2.7.1.30
   ATP + Glycerol => ADP + Glycerol 3-phosphate + H+  (cytosol)
   Genes: WP_052093792.1

8. Glycerol-3-phosphate dehydrogenase (NADP), EC 1.1.1.94
   Glycerol 3-phosphate + NADP+ <=> Dihydroxyacetone phosphate + H+ + NADPH  (cytosol)
   Genes: WP_033083020.1

9. Alkaline phosphatase, EC 3.1.3.2
   Dihydroxyacetone phosphate + H2O => Dihydroxyacetone + Phosphate  (cytosol)
   Genes: WP_081967751.1

10. Alcohol dehydrogenase (butanol), EC 1.1.1, 1.1.1.-
   NAD+ + Butanol <=> Butanal + H+ + NADH  (cytosol)
   Genes: WP_052093495.1

11. Butyraldehyde:ferredoxin oxidoreductase
   Butanal + H2O + Ferredoxin (oxidized form 4:2) <=> Butyrate (n-C4:0) + 3 H+ + Ferredoxin (reduced form 4:2)  (cytosol)

12. 4-methyl-2-oxopentaoate dehydrogenase (ferredoxin)
   4-Methyl-2-oxopentanoate + CoA + Ferredoxin (oxidized form 4:2) <=> CO2 + H+ + Isovaleryl-CoA + Ferredoxin (reduced form 4:2)  (cytosol)

13. 3-oxoacid CoA-transferase (Succinyl-CoA: 3-methylbutanoate)
   Succinyl-CoA + 3-Methylbutanoic acid <=> Succinate + Isovaleryl-CoA  (cytosol)

14. Methylisocitrate lyase, EC 4.1.3.30
   Methylisocitrate <=> Pyruvate + Succinate  (cytosol)
   Genes: WP_033082424.1

15. Aldehyde dehydrogenase (phenylacetaldehyde, NAD), EC 1.2.1.5
   H2O + NAD+ + Phenylacetaldehyde <=> 2 H+ + NADH + Phenylacetic acid  (cytosol)
   Genes: WP_033080730.1

16. Phenylacetate-CoA ligase, EC 6.2.1.30
   ATP + CoA + Phenylacetic acid => AMP + Phenylacetyl-CoA + Diphosphate  (cytosol)
   Genes: WP_033080960.1

17. Aldehyde dehydrogenase (propanal, NADP)
   H2O + NADP+ + Propanal => 2 H+ + NADPH + Propionate (n-C3:0)  (cytosol)
   Genes: WP_033081610.1

18. Propionate kinase, EC 2.7.2.15
   ADP + Propanoyl phosphate <=> ATP + Propionate (n-C3:0)  (cytosol)

19. N-acetyl-D-mannosamine kinase, EC 2.7.1.60
   N-Acetyl-D-mannosamine + ATP => N-Acetyl-D-mannosamine 6-phosphate + ADP + H+  (cytosol)

20. L-fucose isomerase, EC 5.3.1.3
   D Arabinose <=> D-Ribulose  (cytosol)
   Genes: WP_033083976.1

21. 3,5-cyclic-nucleotide phosphodiesterase
   H2O + Cyclic diguanosine monophosphate => H+ + 5-Phosphoguanylyl(3->5)guanosine  (cytosol)
   Genes: WP_033080976.1 or WP_033081081.1 or WP_033081496.1 or WP_033082177.1 or WP_033083319.1 or WP_033084410.1 or WP_033084673.1

22. Fatty acid oxidation (Butanoyl-CoA )
   Butanoyl-CoA + FAD + H2O + NAD+ => Acetoacetyl-CoA + FADH2 + H+ + NADH  (cytosol)
   Genes: WP_033083836.1 and WP_033084312.1

23. Gluconokinase, EC 2.7.1.12
   ATP + D-Gluconate => 6-Phospho-D-gluconate + ADP + H+  (cytosol)
   Genes: WP_052093531.1

24. Hexokinase (D-mannose:ATP), EC 2.7.1.7
   ATP + D-Mannose => ADP + H+ + D-Mannose 6-phosphate  (cytosol)

25. Phosphomannomutase, EC 5.4.2.8
   D-Mannose 1-phosphate <=> D-Mannose 6-phosphate  (cytosol)
   Genes: WP_052093327.1

26. Hydroxypyruvate isomerase, EC 5.3.1.22
   Hydroxypyruvate <=> 2-Hydroxy-3-oxopropanoate  (cytosol)

27. Tartronate semialdehyde reductase, EC 1.1.1.60
   2-Hydroxy-3-oxopropanoate + H+ + NADH <=> (R)-Glycerate + NAD+  (cytosol)
   Genes: WP_033083694.1

28. Hydroxypyruvate reductase (NADH), EC 1.1.1.81
   H+ + Hydroxypyruvate + NADH => (R)-Glycerate + NAD+  (cytosol)
   Genes: WP_033081802.1 or WP_033083389.1

29. Hydroxypyruvate reductase (NADPH), EC 1.1.1.81
   H+ + Hydroxypyruvate + NADPH => (R)-Glycerate + NADP+  (cytosol)
   Genes: WP_033081802.1

30. Ketoinositol reductase
   Myo-Inositol + NADP+ <=> H+ + NADPH + 2-Inosose  (cytosol)
   Genes: WP_033083336.1

31. B-galactosidase, EC 3.2.1.23
   H2O + Lactose => D-Galactose + D-Glucose  (cytosol)
   Genes: WP_033082597.1

32. Galactokinase, EC 2.7.1.6
   ATP + D-Galactose <=> ADP + Alpha-D-Galactose 1-phosphate + H+  (cytosol)
   Genes: WP_052094140.1

33. UDPglucose--hexose-1-phosphate uridylyltransferase, EC 2.7.7.12
   Alpha-D-Galactose 1-phosphate + UDPglucose <=> D-Glucose 1-phosphate + UDPgalactose  (cytosol)
   Genes: WP_033084542.1

34. UDPglucose 4-epimerase, EC 5.1.3.2
   UDPglucose <=> UDPgalactose  (cytosol)
   Genes: WP_033080772.1 or WP_033083639.1 or WP_033083674.1 or WP_033083676.1

35. Xylose isomerase, EC 5.3.1.5
   D-Glucose <=> D-Fructose  (cytosol)

36. Hexokinase (D-fructose:ATP), EC 2.7.1.4
   ATP + D-Fructose => ADP + D-Fructose 6-phosphate + H+  (cytosol)

37. B-galactosidase, EC 3.2.1.23
   H2O + Lactose => D-Galactose + D-Glucose  (periplasm)
   Genes: WP_081967733.1

38. Lactaldehyde dehydrogenase, EC 1.2.1.22
   H2O + L-Lactaldehyde + NAD+ => 2 H+ + L-Lactate + NADH  (cytosol)
   Genes: WP_033081610.1 or WP_052094172.1

39. Lacaldehyde reductase (S-propane-1,2-diol forming), EC 1.1.1.77
   H+ + L-Lactaldehyde + NADH <=> (S)-Propane-1,2-diol + NAD+  (cytosol)

40. 2-methylcitrate synthase, EC 2.3.3.5
   H2O + Oxaloacetate + Propanoyl-CoA => 2-Methylcitrate + CoA + H+  (cytosol)
   Genes: WP_052093684.1

41. 2-methylcitrate dehydratase, EC 4.2.1.79
   2-Methylcitrate => Cis-2-Methylaconitate + H2O  (cytosol)

42. 2-methylisocitrate dehydratase, EC 4.2.1.99
   Cis-2-Methylaconitate + H2O <=> Methylisocitrate  (cytosol)
   Genes: WP_033082423.1 or WP_033082604.1

43. Maltodextrin glucosidase (maltoheptaose), EC 3.2.1.20
   H2O + Maltoheptaose => D-Glucose + Maltohexaose  (cytosol)
   Genes: WP_033082350.1

44. Maltodextrin glucosidase (maltohexaose), EC 3.2.1.20
   H2O + Maltohexaose => D-Glucose + Maltopentaose  (cytosol)
   Genes: WP_033082350.1

45. Maltodextrin glucosidase (maltopentaose), EC 3.2.1.74
   H2O + Maltopentaose => D-Glucose + Maltotetraose  (cytosol)
   Genes: WP_033082350.1

46. Maltodextrin glucosidase (maltotetraose)
   H2O + Maltotetraose => D-Glucose + Maltotriose  (cytosol)
   Genes: WP_033082350.1

47. Maltodextrin glucosidase (maltotriose), EC 3.2.1.20
   H2O + Maltotriose => D-Glucose + Maltose  (cytosol)
   Genes: WP_033082350.1

48. Phosphoglycolate phosphatase, EC 3.1.3.18
   2-Phosphoglycolate + H2O => Glycolate + Phosphate  (cytosol)
   Genes: WP_033080307.1 or WP_033084288.1

49. Phosphopentomutase, EC 5.4.2, 5.4.2.2, 5.4.2.7
   Alpha-D-Ribose 1-phosphate <=> Alpha-D-Ribose 5-phosphate  (cytosol)
   Genes: WP_033083723.1

50. Phosphopentomutase 2 (deoxyribose), EC 5.4.2.7
   2-Deoxy-D-ribose 1-phosphate <=> 2-Deoxy-D-ribose 5-phosphate  (cytosol)
   Genes: WP_033083723.1

51. Deoxyribose-phosphate aldolase, EC 4.1.2.4
   2-Deoxy-D-ribose 5-phosphate => Acetaldehyde + Glyceraldehyde 3-phosphate  (cytosol)
   Genes: WP_033083725.1

52. Aldehyde dehydrogenase (acetaldehyde, NAD), EC 1.2.1.5
   Acetaldehyde + H2O + NAD+ => Acetate + 2 H+ + NADH  (cytosol)
   Genes: WP_033081610.1 or WP_033081655.1

53. Aldehyde dehydrogenase (acetaldehyde, NADP), EC 1.2.1.5
   Acetaldehyde + H2O + NADP+ => Acetate + 2 H+ + NADPH  (cytosol)
   Genes: WP_033081610.1

54. Phosphate acetyltransferase, EC 2.3.1.8
   Phosphate + Propanoyl-CoA => CoA + Propanoyl phosphate  (cytosol)
   Genes: WP_033084459.1

55. Sucrose hydrolyzing enzyme, EC 3.2.1.48
   H2O + Sucrose => D-Fructose + D-Glucose  (cytosol)
   Genes: WP_033082350.1

56. Trehalose-6-phosphate hydrolase, EC 3.2.1.93
   H2O + Alpha,alpha'-Trehalose 6-phosphate => D-Glucose 6-phosphate + D-Glucose  (cytosol)
   Genes: WP_033082350.1

57. Alpha,alpha-trehalose-phosphate synthase (UDP-forming), EC 2.4.1.15
   D-Glucose 6-phosphate + UDPglucose => H+ + Alpha,alpha'-Trehalose 6-phosphate + UDP  (cytosol)